A KEGG organism pathway
Organism: Sphingomonas sinipercae (Prokaryotes > Bacteria > Alphaproteobacteria > Sphingomonas)
Genes are placed on KEGG's reference pathway by orthology. The organism may not use every step.

[Reaction sequence 1]
1. ADP => dADP. dADP + Thioredoxin disulfide + H2O <=> Thioredoxin + ADP (R02017, EC 1.17.4.1). Catalysed by ribonucleoside-diphosphate reductase alpha chain: G7078_10675; ribonucleoside-diphosphate reductase beta chain: G7078_10625.
2. dADP <=> dATP. ATP + dADP <=> ADP + dATP (R01137, EC 2.7.4.6). Catalysed by nucleoside-diphosphate kinase: ndk (G7078_05295).
3. New starting compound: GDP => dGDP. dGDP + Thioredoxin disulfide + H2O <=> GDP + Thioredoxin (R02019, EC 1.17.4.1). Catalysed by ribonucleoside-diphosphate reductase alpha chain: G7078_10675; ribonucleoside-diphosphate reductase beta chain: G7078_10625.
4. dGDP <=> dGTP. ATP + dGDP <=> ADP + dGTP (R01857, EC 2.7.4.6). Catalysed by nucleoside-diphosphate kinase: ndk.
5. New starting compound: CDP => dCDP. dCDP + Thioredoxin disulfide + H2O <=> Thioredoxin + CDP (R02024, EC 1.17.4.1). Catalysed by ribonucleoside-diphosphate reductase alpha chain: G7078_10675; ribonucleoside-diphosphate reductase beta chain: G7078_10625.
6. dCDP <=> dCTP. ATP + dCDP <=> ADP + dCTP (R02326, EC 2.7.4.6). Catalysed by nucleoside-diphosphate kinase: ndk.
7. New starting compound: UDP <=> dUDP. dUDP + Thioredoxin disulfide + H2O <=> Thioredoxin + UDP (R02018, EC 1.17.4.1). Catalysed by ribonucleoside-diphosphate reductase alpha chain: G7078_10675; ribonucleoside-diphosphate reductase beta chain: G7078_10625.
8. dUDP <=> dUTP. ATP + dUDP <=> ADP + dUTP (R02331, EC 2.7.4.6). Catalysed by nucleoside-diphosphate kinase: ndk.

[Reaction sequence 2]
1. UDP <=> dUDP. Reaction R02018 (G7078_10675, G7078_10625), as in step 7 of reaction sequence 1.
2. dUDP <=> dUTP. Reaction R02331 (ndk), as in step 8 of reaction sequence 1.
3. dUTP => dUMP. dUTP + H2O <=> dUMP + Diphosphate (R02100, EC 3.6.1.23). Catalysed by dUTP diphosphatase: dut (G7078_04725).
4. dUMP => dTMP. dUMP + 5,10-Methylenetetrahydrofolate <=> Dihydrofolate + dTMP (R02101, EC 2.1.1.45). Catalysed by thymidylate synthase: G7078_09525.
5. dTMP => dTDP. ATP + dTMP <=> ADP + dTDP (R02094, EC 2.7.4.9). Catalysed by dTMP kinase: tmk (G7078_06690).
6. dTDP <=> dTTP. ATP + dTDP <=> ADP + dTTP (R02093, EC 2.7.4.6). Catalysed by nucleoside-diphosphate kinase: ndk.

[Reaction sequence 3]
1. IMP => Xanthosine 5'-phosphate. IMP + NAD+ + H2O <=> Xanthosine 5'-phosphate + NADH + H+ (R01130, EC 1.1.1.205). Catalysed by IMP dehydrogenase: guaB (G7078_05250).
2. Xanthosine 5'-phosphate => GMP. ATP + Xanthosine 5'-phosphate + Ammonia <=> AMP + Diphosphate + GMP (R01230, EC 6.3.5.2). Catalysed by GMP synthase (glutamine-hydrolysing): guaA (G7078_10135). Alternatively: ATP + Xanthosine 5'-phosphate + L-Glutamine + H2O <=> AMP + Diphosphate + GMP + L-Glutamate (R01231, EC 6.3.5.2). Catalysed by GMP synthase (glutamine-hydrolysing): guaA.
3. GMP <=> GDP. ATP + GMP <=> ADP + GDP (R00332, EC 2.7.4.8). Catalysed by guanylate kinase: gmk (G7078_03365).
4. GDP <=> GTP. ATP + GDP <=> ADP + GTP (R00330, EC 2.7.4.6). Catalysed by nucleoside-diphosphate kinase: ndk.

[Reaction sequence 4]
1. UMP <=> UDP. ATP + UMP <=> ADP + UDP (R00158, EC 2.7.4.22). Catalysed by uridylate kinase: G7078_06810.
2. UDP <=> UTP. ATP + UDP <=> ADP + UTP (R00156, EC 2.7.4.6). Catalysed by nucleoside-diphosphate kinase: ndk.
3. UTP => CTP. ATP + UTP + Ammonia <=> ADP + Orthophosphate + CTP (R00571, EC 6.3.4.2). Catalysed by CTP synthase: G7078_05125. Alternatively: ATP + UTP + L-Glutamine + H2O <=> ADP + Orthophosphate + CTP + L-Glutamate (R00573, EC 6.3.4.2). Catalysed by CTP synthase: G7078_05125.
4. CTP <=> CDP. ATP + CDP <=> ADP + CTP (R00570, EC 2.7.4.6). Catalysed by nucleoside-diphosphate kinase: ndk.

[Reaction sequence 5]
1. IMP => N6-(1,2-Dicarboxyethyl)-AMP. GTP + IMP + L-Aspartate <=> GDP + Orthophosphate + N6-(1,2-Dicarboxyethyl)-AMP (R01135, EC 6.3.4.4). Catalysed by adenylosuccinate synthase: G7078_03500.
2. N6-(1,2-Dicarboxyethyl)-AMP => AMP. N6-(1,2-Dicarboxyethyl)-AMP <=> Fumarate + AMP (R01083, EC 4.3.2.2). Catalysed by adenylosuccinate lyase: G7078_08190.
3. AMP <=> ADP. ATP + AMP <=> 2 ADP (R00127, EC 2.7.4.3). Catalysed by adenylate kinase: G7078_04230.
4. ADP <=> ATP. ATP + NDP <=> ADP + Nucleoside triphosphate (R00331, EC 2.7.4.6). Catalysed by nucleoside-diphosphate kinase: ndk.

[Reaction sequence 6 (genes listed for only part of it)]
1. AMP => IMP. Reaction R00181. No gene is listed for this step.
2. IMP => Inosine. IMP + H2O <=> Inosine + Orthophosphate (R01126, EC 3.1.3.5). Catalysed by 5'-nucleotidase: G7078_03630; 5'/3'-nucleotidase: surE (G7078_06440).
3. From the substrate of step 1: AMP => Adenosine. AMP + H2O <=> Adenosine + Orthophosphate (R00183, EC 3.1.3.5). Catalysed by 5'-nucleotidase: G7078_03630; 5'/3'-nucleotidase: surE.
4. Adenosine => Inosine. Adenosine + H2O <=> Inosine + Ammonia (R01560, EC 3.5.4.4). Catalysed by purine-nucleoside/S-methyl-5'-thioadenosine phosphorylase / adenosine deaminase: pgeF (G7078_02495).
5. Inosine <=> Hypoxanthine. Inosine + Orthophosphate <=> Hypoxanthine + alpha-D-Ribose 1-phosphate (R01863, EC 2.4.2.1). Catalysed by purine-nucleoside/S-methyl-5'-thioadenosine phosphorylase / adenosine deaminase: pgeF.
6. Hypoxanthine => Xanthine. Reaction R01768 or R01769. No gene is listed for this step.
7. Xanthine => Urate. Reaction R02103 or R02107. No gene is listed for this step.

[Reaction sequence 7 (genes listed for only part of it)]
1. GMP => Guanosine. GMP + H2O <=> Guanosine + Orthophosphate (R01227, EC 3.1.3.5). Catalysed by 5'-nucleotidase: G7078_03630; 5'/3'-nucleotidase: surE.
2. Guanosine <=> Guanine. Guanosine + Orthophosphate <=> Guanine + alpha-D-Ribose 1-phosphate (R02147, EC 2.4.2.1). Catalysed by purine-nucleoside/S-methyl-5'-thioadenosine phosphorylase / adenosine deaminase: pgeF.
3. Guanine => Xanthine. Reaction R01676. No gene is listed for this step.
4. Xanthine => Urate. Reaction R02103 or R02107. No gene is listed for this step.

[Further reactions]
AMP => Adenine. AMP + H2O <=> Adenine + D-Ribose 5-phosphate (R00182, EC 3.2.2.4). Catalysed by AMP nucleosidase: G7078_03625.
dGTP => Deoxyguanosine. dGTP + H2O <=> Deoxyguanosine + Triphosphate (R01856, EC 3.1.5.1). Catalysed by dGTPase: G7078_09945.
dGMP => Deoxyguanosine. dGMP + H2O <=> Deoxyguanosine + Orthophosphate (R01968, EC 3.1.3.5). Catalysed by 5'-nucleotidase: G7078_03630; 5'/3'-nucleotidase: surE.
dGMP <=> dGDP. ATP + dGMP <=> ADP + dGDP (R02090, EC 2.7.4.8). Catalysed by guanylate kinase: gmk.
UMP => Uridine. UMP + H2O <=> Uridine + Orthophosphate (R00963, EC 3.1.3.5). Catalysed by 5'-nucleotidase: G7078_03630; 5'/3'-nucleotidase: surE.
CMP => Cytidine. CMP + H2O <=> Cytidine + Orthophosphate (R00511, EC 3.1.3.5). Catalysed by 5'-nucleotidase: G7078_03630; 5'/3'-nucleotidase: surE.
CMP <=> CDP. ATP + CMP <=> ADP + CDP (R00512, EC 2.7.4.25). Catalysed by CMP/dCMP kinase: G7078_09225.
Cytidine => Uridine. Cytidine + H2O <=> Uridine + Ammonia (R01878, EC 3.5.4.5). Catalysed by cytidine deaminase: cdd (G7078_03640).
dUMP => dUDP. ATP + dUMP <=> ADP + dUDP (R02098, EC 2.7.4.9). Catalysed by dTMP kinase: tmk.
dUMP => Deoxyuridine. dUMP + H2O <=> Deoxyuridine + Orthophosphate (R02102, EC 3.1.3.5). Catalysed by 5'-nucleotidase: G7078_03630; 5'/3'-nucleotidase: surE.
Deoxyuridine => dUMP. ATP + Deoxyuridine <=> ADP + dUMP (R02099, EC 2.7.1.21). Catalysed by thymidine kinase: G7078_03830.
dCMP => Deoxycytidine. dCMP + H2O <=> Deoxycytidine + Orthophosphate (R01664, EC 3.1.3.5). Catalysed by 5'-nucleotidase: G7078_03630; 5'/3'-nucleotidase: surE.
dCMP <=> dCDP. ATP + dCMP <=> ADP + dCDP (R01665, EC 2.7.4.25). Catalysed by CMP/dCMP kinase: G7078_09225.
Deoxycytidine => Deoxyuridine. Deoxycytidine + H2O <=> Deoxyuridine + Ammonia (R02485, EC 3.5.4.5). Catalysed by cytidine deaminase: cdd.
dCTP => dUTP. dCTP + H2O <=> dUTP + Ammonia (R02325, EC 3.5.4.13). Catalysed by dCTP deaminase: G7078_04055.
dTMP => Thymidine. dTMP + H2O <=> Thymidine + Orthophosphate (R01569, EC 3.1.3.5). Catalysed by 5'-nucleotidase: G7078_03630; 5'/3'-nucleotidase: surE.
Thymidine => dTMP. ATP + Thymidine <=> ADP + dTMP (R01567, EC 2.7.1.21). Catalysed by thymidine kinase: G7078_03830.
dTTP => dTMP. dTTP + H2O <=> dTMP + Diphosphate (R11323, EC 3.6.1.9, 3.6.1.-). Catalysed by nucleoside triphosphate diphosphatase: mazG (G7078_06660); nucleoside triphosphate pyrophosphatase: maf (G7078_01275), maf (G7078_02190).
Adenosine <=> Adenine. Adenosine + Orthophosphate <=> Adenine + alpha-D-Ribose 1-phosphate (R01561, EC 2.4.2.1). Catalysed by purine-nucleoside/S-methyl-5'-thioadenosine phosphorylase / adenosine deaminase: pgeF.
Xanthosine 5'-phosphate => Xanthosine. Xanthosine 5'-phosphate + H2O <=> Xanthosine + Orthophosphate (R02719, EC 3.1.3.5). Catalysed by 5'-nucleotidase: G7078_03630; 5'/3'-nucleotidase: surE.
ATP => AMP. ATP + H2O <=> AMP + Diphosphate (R00087, EC 3.6.1.9). Catalysed by nucleoside triphosphate diphosphatase: mazG.
GTP => GMP. GTP + H2O <=> GMP + Diphosphate (R00426, EC 3.6.1.9). Catalysed by nucleoside triphosphate diphosphatase: mazG.
UTP => UMP. UTP + H2O <=> UMP + Diphosphate (R00662, EC 3.6.1.9, 3.6.1.-). Catalysed by nucleoside triphosphate diphosphatase: mazG; nucleoside triphosphate pyrophosphatase: maf.
CTP => CMP. CTP + H2O <=> CMP + Diphosphate (R00515, EC 3.6.1.9, 3.6.1.-). Catalysed by nucleoside triphosphate diphosphatase: mazG; nucleoside triphosphate pyrophosphatase: maf.
XTP => Xanthosine 5'-phosphate. XTP + H2O <=> Xanthosine 5'-phosphate + Diphosphate (R02720, EC 3.6.1.66). Catalysed by XTP/dITP diphosphohydrolase: rdgB (G7078_05385).
dIDP <=> dITP. ATP + dIDP <=> ADP + dITP (R03530, EC 2.7.4.6). Catalysed by nucleoside-diphosphate kinase: ndk.
dITP => 2'-Deoxyinosine 5'-phosphate. dITP + H2O <=> 2'-Deoxyinosine 5'-phosphate + Diphosphate (R03531, EC 3.6.1.66). Catalysed by XTP/dITP diphosphohydrolase: rdgB.
2'-Deoxyinosine 5'-phosphate => Deoxyinosine. 2'-Deoxyinosine 5'-phosphate + H2O <=> Deoxyinosine + Orthophosphate (R12958, EC 3.1.3.5). Catalysed by 5'-nucleotidase: G7078_03630; 5'/3'-nucleotidase: surE.
IDP <=> ITP. ATP + IDP <=> ADP + ITP (R00722, EC 2.7.4.6). Catalysed by nucleoside-diphosphate kinase: ndk.
dAMP <=> dADP. ATP + dAMP <=> ADP + dADP (R01547, EC 2.7.4.3). Catalysed by adenylate kinase: G7078_04230.
dAMP => Deoxyadenosine. dAMP + H2O <=> Deoxyadenosine + Orthophosphate (R02088, EC 3.1.3.5). Catalysed by 5'-nucleotidase: G7078_03630; 5'/3'-nucleotidase: surE.

Name of this pathway: Nucleotide metabolism - Sphingomonas sinipercae
KEGG pathway ssin01232
Class: Pathway map

[Modules complete in this genome]
Adenine ribonucleotide biosynthesis, IMP => ADP,ATP (M00049)
Guanine ribonucleotide biosynthesis, IMP => GDP,GTP (M00050)
Pyrimidine ribonucleotide biosynthesis, UMP => UDP/UTP,CDP/CTP (M00052)
Deoxyribonucleotide biosynthesis, ADP/GDP/CDP/UDP => dATP/dGTP/dCTP/dUTP (M00053)
Pyrimidine deoxyribonucleotide biosynthesis, UDP => dTTP (M00938)
